Metabolic pathways - Saccharothrix espanaensis (part 2 of 9)
KEGG pathway sesp01100
Organism: Saccharothrix espanaensis (Prokaryotes > Bacteria > Actinomycetota > Saccharothrix)
The steps and any description are KEGG's general ones. This genome's genes are matched to them by orthology.

[Leucine degradation, leucine => acetoacetate + acetyl-CoA (module M00036, complete in this genome)]
(3) [Dihydrolipoyllysine-residue (2-methylpropanoyl)transferase] S-(3-methylbutanoyl)dihydrolipoyllysine <=> 3-Methylbutanoyl-CoA + Enzyme N6-(dihydrolipoyl)lysine. 3-Methylbutanoyl-CoA + Enzyme N6-(dihydrolipoyl)lysine <=> CoA + [Dihydrolipoyllysine-residue (2-methylpropanoyl)transferase] S-(3-methylbutanoyl)dihydrolipoyllysine (R04097, EC 2.3.1.168). Catalysed by 2-oxoisovalerate dehydrogenase E2 component (dihydrolipoyl transacylase): BN6_39140, BN6_60560, BN6_83800.
(4) Enzyme N6-(dihydrolipoyl)lysine <=> Enzyme N6-(lipoyl)lysine. Reaction R07618 (BN6_15990, lpd), as in step 6 of module M00009.
(5) From the product of step 3: 3-Methylbutanoyl-CoA <=> 3-Methylcrotonyl-CoA. 3-Methylbutanoyl-CoA + FAD <=> 3-Methylcrotonyl-CoA + FADH2 (R04095, EC 1.3.8.7). Catalysed by acyl-CoA dehydrogenase: BN6_12180, BN6_18790, BN6_24950, BN6_42540.
(6) 3-Methylcrotonyl-CoA <=> 3-Methylglutaconyl-CoA. ATP + 3-Methylcrotonyl-CoA + HCO3- <=> ADP + Orthophosphate + 3-Methylglutaconyl-CoA (R04138, EC 6.4.1.4). Catalysed by 3-methylcrotonyl-CoA carboxylase alpha subunit: BN6_74950; 3-methylcrotonyl-CoA carboxylase beta subunit: mccC (BN6_74960).
(7) 3-Methylglutaconyl-CoA <=> (S)-3-Hydroxy-3-methylglutaryl-CoA. (S)-3-Hydroxy-3-methylglutaryl-CoA <=> 3-Methylglutaconyl-CoA + H2O (R02085, EC 4.2.1.18). Catalysed by methylglutaconyl-CoA hydratase: BN6_14720.
(8) (S)-3-Hydroxy-3-methylglutaryl-CoA <=> Acetoacetate. (S)-3-Hydroxy-3-methylglutaryl-CoA <=> Acetyl-CoA + Acetoacetate (R01360, EC 4.1.3.4). Catalysed by hydroxymethylglutaryl-CoA lyase: mvaB (BN6_76680).

[Gluconeogenesis, oxaloacetate => fructose-6P (module M00003, complete in this genome)]
(1) Oxaloacetate <=> Phosphoenolpyruvate. GTP + Oxaloacetate <=> GDP + Phosphoenolpyruvate + CO2 (R00431, EC 4.1.1.32). Catalysed by phosphoenolpyruvate carboxykinase (GTP): pckG (BN6_84020). Alternatively: ITP + Oxaloacetate <=> IDP + Phosphoenolpyruvate + CO2 (R00726, EC 4.1.1.32). Catalysed by phosphoenolpyruvate carboxykinase (GTP): pckG.
(2) Phosphoenolpyruvate <=> 2-Phospho-D-glycerate. Reaction R00658 (eno), as in step 9 of module M00001.
(3) 2-Phospho-D-glycerate <=> 3-Phospho-D-glycerate. Reaction R01518 (gpmA, BN6_83140), as in step 8 of module M00001.
(4) 3-Phospho-D-glycerate <=> 3-Phospho-D-glyceroyl phosphate. Reaction R01512 (pgk), as in step 7 of module M00001.
(5) 3-Phospho-D-glyceroyl phosphate <=> D-Glyceraldehyde 3-phosphate. Reaction R01061 (gap), as in step 6 of module M00001.
(6) D-Glyceraldehyde 3-phosphate <=> Glycerone phosphate. Reaction R01015 (tpiA), as in step 5 of module M00001.
(7) Glycerone phosphate + D-Glyceraldehyde 3-phosphate <=> D-Fructose 1,6-bisphosphate. Reaction R01068 (fba), as in step 4 of module M00001.
(8) D-Fructose 1,6-bisphosphate <=> D-Fructose 6-phosphate. D-Fructose 1,6-bisphosphate + H2O <=> D-Fructose 6-phosphate + Orthophosphate (R00762, EC 3.1.3.11). Catalysed by fructose-1,6-bisphosphatase II: glpX (BN6_08090).

[C5 isoprenoid biosynthesis, non-mevalonate pathway (module M00096, complete in this genome)]
(1) D-Glyceraldehyde 3-phosphate + Pyruvate <=> 1-Deoxy-D-xylulose 5-phosphate. Pyruvate + D-Glyceraldehyde 3-phosphate <=> 1-Deoxy-D-xylulose 5-phosphate + CO2 (R05636, EC 2.2.1.7). Catalysed by 1-deoxy-D-xylulose-5-phosphate synthase: dxs1 (BN6_18140), dxs3 (BN6_60810).
(2) 1-Deoxy-D-xylulose 5-phosphate <=> 2-C-Methyl-D-erythritol 4-phosphate. 2-C-Methyl-D-erythritol 4-phosphate + NADP+ <=> 1-Deoxy-D-xylulose 5-phosphate + NADPH + H+ (R05688, EC 1.1.1.267). Catalysed by 1-deoxy-D-xylulose-5-phosphate reductoisomerase: dxr (BN6_70640).
(3) 2-C-Methyl-D-erythritol 4-phosphate <=> 4-(Cytidine 5'-diphospho)-2-C-methyl-D-erythritol. 2-C-Methyl-D-erythritol 4-phosphate + CTP <=> 4-(Cytidine 5'-diphospho)-2-C-methyl-D-erythritol + Diphosphate (R05633, EC 2.7.7.60). Catalysed by 2-C-methyl-D-erythritol 4-phosphate cytidylyltransferase: ispD (BN6_04060).
(4) 4-(Cytidine 5'-diphospho)-2-C-methyl-D-erythritol <=> 2-Phospho-4-(cytidine 5'-diphospho)-2-C-methyl-D-erythritol. 4-(Cytidine 5'-diphospho)-2-C-methyl-D-erythritol + ATP <=> 2-Phospho-4-(cytidine 5'-diphospho)-2-C-methyl-D-erythritol + ADP (R05634, EC 2.7.1.148). Catalysed by 4-diphosphocytidyl-2-C-methyl-D-erythritol kinase: ispE (BN6_07050).
(5) 2-Phospho-4-(cytidine 5'-diphospho)-2-C-methyl-D-erythritol <=> 2-C-Methyl-D-erythritol 2,4-cyclodiphosphate. 2-Phospho-4-(cytidine 5'-diphospho)-2-C-methyl-D-erythritol <=> 2-C-Methyl-D-erythritol 2,4-cyclodiphosphate + CMP (R05637, EC 4.6.1.12). Catalysed by 2-C-methyl-D-erythritol 2,4-cyclodiphosphate synthase: ispF (BN6_04050).
(6) 2-C-Methyl-D-erythritol 2,4-cyclodiphosphate <=> 1-Hydroxy-2-methyl-2-butenyl 4-diphosphate. 2-C-Methyl-D-erythritol 2,4-cyclodiphosphate + 2 Reduced ferredoxin <=> 1-Hydroxy-2-methyl-2-butenyl 4-diphosphate + H2O + 2 Oxidized ferredoxin (R08689, EC 1.17.7.1). Catalysed by (E)-4-hydroxy-3-methylbut-2-enyl-diphosphate synthase: ispG1 (BN6_60820), ispG3 (BN6_70620). Alternatively: 1-Hydroxy-2-methyl-2-butenyl 4-diphosphate + H2O + Oxidized flavodoxin <=> 2-C-Methyl-D-erythritol 2,4-cyclodiphosphate + Reduced flavodoxin (R10859, EC 1.17.7.3). Catalysed by (E)-4-hydroxy-3-methylbut-2-enyl-diphosphate synthase: ispG1, ispG3.
(7) 1-Hydroxy-2-methyl-2-butenyl 4-diphosphate <=> Isopentenyl diphosphate. 1-Hydroxy-2-methyl-2-butenyl 4-diphosphate + 2 Reduced ferredoxin + 2 H+ <=> Isopentenyl diphosphate + 2 Oxidized ferredoxin + H2O (R05884, EC 1.17.7.4). Catalysed by 4-hydroxy-3-methylbut-2-en-1-yl diphosphate reductase: ispH1 (BN6_08140), ispH3 (BN6_33480), ispH5 (BN6_60800).
(8) Isopentenyl diphosphate <=> Dimethylallyl diphosphate (R01123, EC 5.3.3.2). Catalysed by isopentenyl-diphosphate Delta-isomerase: idi (BN6_63870).

[Heme biosynthesis, bacteria, glutamyl-tRNA => coproporphyrin III => heme (module M00926, complete in this genome)]
(1) L-Glutamyl-tRNA(Glu) <=> (S)-4-Amino-5-oxopentanoate. L-Glutamyl-tRNA(Glu) + NADPH + H+ <=> (S)-4-Amino-5-oxopentanoate + tRNA(Glu) + NADP+ (R04109, EC 1.2.1.70). Catalysed by glutamyl-tRNA reductase: hemA (BN6_80840).
(2) (S)-4-Amino-5-oxopentanoate <=> 5-Aminolevulinate. 5-Aminolevulinate <=> (S)-4-Amino-5-oxopentanoate (R02272, EC 5.4.3.8). Catalysed by glutamate-1-semialdehyde 2,1-aminomutase: BN6_10830, hemL (BN6_80720).
(3) 5-Aminolevulinate <=> Porphobilinogen. 2 5-Aminolevulinate <=> Porphobilinogen + 2 H2O (R00036, EC 4.2.1.24). Catalysed by porphobilinogen synthase: hemB (BN6_80810).
(4) Porphobilinogen <=> Hydroxymethylbilane. 4 Porphobilinogen + H2O <=> Hydroxymethylbilane + 4 Ammonia (R00084, EC 2.5.1.61). Catalysed by hydroxymethylbilane synthase: hemC (BN6_80830).
(5) Hydroxymethylbilane <=> Uroporphyrinogen III. Hydroxymethylbilane <=> Uroporphyrinogen III + H2O (R03165, EC 4.2.1.75). Catalysed by uroporphyrinogen III methyltransferase / synthase: BN6_80820.
(6) Uroporphyrinogen III <=> Coproporphyrinogen III. Uroporphyrinogen III <=> Coproporphyrinogen III + 4 CO2 (R03197, EC 4.1.1.37). Catalysed by uroporphyrinogen decarboxylase: hemE (BN6_18620).
(7) Coproporphyrinogen III <=> Coproporphyrin III. Coproporphyrinogen III + 3 Oxygen <=> Coproporphyrin III + 3 Hydrogen peroxide (R04178, EC 1.3.3.15). Catalysed by protoporphyrinogen/coproporphyrinogen III oxidase: hemY (BN6_18630).
(8) Coproporphyrin III <=> Fe-coproporphyrin III. Fe-coproporphyrin III + 2 H+ <=> Coproporphyrin III + Fe2+ (R11329, EC 4.99.1.9). Catalysed by protoporphyrin/coproporphyrin ferrochelatase: hemH (BN6_31220).
(9) Fe-coproporphyrin III <=> Heme. Fe-coproporphyrin III + 2 Hydrogen peroxide <=> Heme + 2 CO2 + 4 H2O (R11522, EC 1.3.98.5). Catalysed by hydrogen peroxide-dependent heme synthase: BN6_18640.

[Deoxyribonucleotide biosynthesis, ADP/GDP/CDP/UDP => dATP/dGTP/dCTP/dUTP (module M00053, complete in this genome)]
(1) ADP <=> dADP. dADP + Thioredoxin disulfide + H2O <=> Thioredoxin + ADP (R02017, EC 1.17.4.1). Catalysed by ribonucleoside-diphosphate reductase alpha chain: nrdJ (BN6_16920), nrdA (BN6_49230); ribonucleoside-diphosphate reductase beta chain: nrdB (BN6_49240).
(2) dADP <=> dATP. ATP + dADP <=> ADP + dATP (R01137, EC 2.7.4.6). Catalysed by nucleoside-diphosphate kinase: ndk (BN6_14120).
(3) New starting compound: GDP <=> dGDP. dGDP + Thioredoxin disulfide + H2O <=> GDP + Thioredoxin (R02019, EC 1.17.4.1). Catalysed by ribonucleoside-diphosphate reductase alpha chain: nrdJ, nrdA; ribonucleoside-diphosphate reductase beta chain: nrdB.
(4) dGDP <=> dGTP. ATP + dGDP <=> ADP + dGTP (R01857, EC 2.7.4.6). Catalysed by nucleoside-diphosphate kinase: ndk.
(5) New starting compound: CDP <=> dCDP. dCDP + Thioredoxin disulfide + H2O <=> Thioredoxin + CDP (R02024, EC 1.17.4.1). Catalysed by ribonucleoside-diphosphate reductase alpha chain: nrdJ, nrdA; ribonucleoside-diphosphate reductase beta chain: nrdB.
(6) dCDP <=> dCTP. ATP + dCDP <=> ADP + dCTP (R02326, EC 2.7.4.6). Catalysed by nucleoside-diphosphate kinase: ndk.
(7) New starting compound: UDP <=> dUDP. dUDP + Thioredoxin disulfide + H2O <=> Thioredoxin + UDP (R02018, EC 1.17.4.1). Catalysed by ribonucleoside-diphosphate reductase alpha chain: nrdJ, nrdA; ribonucleoside-diphosphate reductase beta chain: nrdB.
(8) dUDP <=> dUTP. ATP + dUDP <=> ADP + dUTP (R02331, EC 2.7.4.6). Catalysed by nucleoside-diphosphate kinase: ndk.

[Siroheme biosynthesis, glutamyl-tRNA => siroheme (module M00846, complete in this genome)]
(1) L-Glutamyl-tRNA(Glu) <=> (S)-4-Amino-5-oxopentanoate. Reaction R04109 (hemA), as in step 1 of module M00926.
(2) (S)-4-Amino-5-oxopentanoate <=> 5-Aminolevulinate. Reaction R02272 (BN6_10830, hemL), as in step 2 of module M00926.
(3) 5-Aminolevulinate <=> Porphobilinogen. Reaction R00036 (hemB), as in step 3 of module M00926.
(4) Porphobilinogen <=> Hydroxymethylbilane. Reaction R00084 (hemC), as in step 4 of module M00926.
(5) Hydroxymethylbilane <=> Uroporphyrinogen III. Reaction R03165 (BN6_80820), as in step 5 of module M00926.
(6) Uroporphyrinogen III <=> Precorrin 2. 2 S-Adenosyl-L-methionine + Uroporphyrinogen III <=> 2 S-Adenosyl-L-homocysteine + Precorrin 2 (R03194, EC 2.1.1.107). Catalysed by uroporphyrin-III C-methyltransferase / precorrin-2 dehydrogenase / sirohydrochlorin ferrochelatase: BN6_70120; uroporphyrinogen III methyltransferase / synthase: BN6_80820.
(7) Precorrin 2 <=> Sirohydrochlorin. Precorrin 2 + NAD+ <=> Sirohydrochlorin + NADH + H+ (R03947, EC 1.3.1.76). Catalysed by uroporphyrin-III C-methyltransferase / precorrin-2 dehydrogenase / sirohydrochlorin ferrochelatase: BN6_70120.
(8) Sirohydrochlorin <=> Siroheme. Siroheme + 2 H+ <=> Fe2+ + Sirohydrochlorin (R02864, EC 4.99.1.4). Catalysed by uroporphyrin-III C-methyltransferase / precorrin-2 dehydrogenase / sirohydrochlorin ferrochelatase: BN6_70120.

[UDP-MurNAc biosynthesis, Fru-6P => UDP-MurNAc (module M00995, complete in this genome)]
(1) D-Fructose 6-phosphate <=> D-Glucosamine 6-phosphate. L-Glutamine + D-Fructose 6-phosphate <=> L-Glutamate + D-Glucosamine 6-phosphate (R00768, EC 2.6.1.16). Catalysed by glutamine---fructose-6-phosphate transaminase (isomerizing): BN6_04420, glmS1 (BN6_27200), glmS3 (BN6_78790).
(2) D-Glucosamine 6-phosphate <=> alpha-D-Glucosamine 1-phosphate. alpha-D-Glucosamine 1-phosphate <=> D-Glucosamine 6-phosphate (R02060, EC 5.4.2.10). Catalysed by phosphoglucosamine mutase: glmM (BN6_78840).
(3) alpha-D-Glucosamine 1-phosphate <=> N-Acetyl-alpha-D-glucosamine 1-phosphate. Acetyl-CoA + alpha-D-Glucosamine 1-phosphate <=> CoA + N-Acetyl-alpha-D-glucosamine 1-phosphate (R05332, EC 2.3.1.157). Catalysed by bifunctional UDP-N-acetylglucosamine pyrophosphorylase / glucosamine-1-phosphate N-acetyltransferase: glmU (BN6_07150).
(4) N-Acetyl-alpha-D-glucosamine 1-phosphate <=> UDP-N-acetyl-alpha-D-glucosamine. UTP + N-Acetyl-alpha-D-glucosamine 1-phosphate <=> Diphosphate + UDP-N-acetyl-alpha-D-glucosamine (R00416, EC 2.7.7.23). Catalysed by bifunctional UDP-N-acetylglucosamine pyrophosphorylase / glucosamine-1-phosphate N-acetyltransferase: glmU.
(5) UDP-N-acetyl-alpha-D-glucosamine <=> UDP-N-acetyl-3-(1-carboxyvinyl)-D-glucosamine. Phosphoenolpyruvate + UDP-N-acetyl-alpha-D-glucosamine <=> UDP-N-acetyl-3-(1-carboxyvinyl)-D-glucosamine + Orthophosphate (R00660, EC 2.5.1.7). Catalysed by UDP-N-acetylglucosamine 1-carboxyvinyltransferase: murA (BN6_73450).
(6) UDP-N-acetyl-3-(1-carboxyvinyl)-D-glucosamine <=> UDP-N-acetylmuramate. UDP-N-acetylmuramate + NAD+ <=> UDP-N-acetyl-3-(1-carboxyvinyl)-D-glucosamine + NADH + H+ (R03191, EC 1.3.1.98). Catalysed by UDP-N-acetylmuramate dehydrogenase: murB (BN6_81230). Alternatively: UDP-N-acetylmuramate + NADP+ <=> UDP-N-acetyl-3-(1-carboxyvinyl)-D-glucosamine + NADPH + H+ (R03192, EC 1.3.1.98). Catalysed by UDP-N-acetylmuramate dehydrogenase: murB.

[Threonine biosynthesis, aspartate => homoserine => threonine (module M00018, complete in this genome)]
(1) L-Aspartate <=> 4-Phospho-L-aspartate. Reaction R00480 (lysC), as in step 1 of module M00016.
(2) 4-Phospho-L-aspartate <=> L-Aspartate 4-semialdehyde. Reaction R02291 (asd), as in step 2 of module M00016.
(3) L-Aspartate 4-semialdehyde <=> L-Homoserine. L-Homoserine + NAD+ <=> L-Aspartate 4-semialdehyde + NADH + H+ (R01773, EC 1.1.1.3). Catalysed by homoserine dehydrogenase: hom (BN6_73720). Alternatively: L-Homoserine + NADP+ <=> L-Aspartate 4-semialdehyde + NADPH + H+ (R01775, EC 1.1.1.3). Catalysed by homoserine dehydrogenase: hom.
(4) L-Homoserine <=> O-Phospho-L-homoserine. ATP + L-Homoserine <=> ADP + O-Phospho-L-homoserine (R01771, EC 2.7.1.39). Catalysed by homoserine kinase: thrB (BN6_73700).
(5) O-Phospho-L-homoserine <=> L-Threonine. O-Phospho-L-homoserine + H2O <=> L-Threonine + Orthophosphate (R01466, EC 4.2.3.1). Catalysed by threonine synthase: BN6_14410, thrC (BN6_73710).

[Lycopene biosynthesis, geranylgeranyl-PP => lycopene (module M00097, complete in this genome)]
(1) Geranylgeranyl diphosphate <=> Prephytoene diphosphate. 2 Geranylgeranyl diphosphate <=> Diphosphate + Prephytoene diphosphate (R02065, EC 2.5.1.32). Catalysed by 15-cis-phytoene synthase: crtB1 (BN6_16510), crtB3 (BN6_50860).
(2) Prephytoene diphosphate <=> 15-cis-Phytoene. Prephytoene diphosphate <=> Diphosphate + 15-cis-Phytoene (R04218, EC 2.5.1.32). Catalysed by 15-cis-phytoene synthase: crtB1, crtB3.
(3) 15-cis-Phytoene <=> 15,9'-dicis-Phytofluene. Reaction R09653. No gene is listed for this step.
(4) 15,9'-dicis-Phytofluene <=> 9,15,9'-tricis-zeta-Carotene. Reaction R09654. No gene is listed for this step.
(5) 9,15,9'-tricis-zeta-Carotene <=> 9,9'-dicis-zeta-Carotene. Reaction R09655. No gene is listed for this step.
(6) 9,9'-dicis-zeta-Carotene <=> 7,9,9'-tricis-Neurosporene. Reaction R09656. No gene is listed for this step.
(7) 7,9,9'-tricis-Neurosporene <=> 7,9,7',9'-tetracis-Lycopene. Reaction R09658. No gene is listed for this step.
(8) 7,9,7',9'-tetracis-Lycopene <=> Lycopene. Reaction R07512. No gene is listed for this step.
(9) From the product of step 2: 15-cis-Phytoene <=> all-trans-Phytofluene. 15-cis-Phytoene + Acceptor <=> all-trans-Phytofluene + Reduced acceptor (R09692, EC 1.3.99.28, 1.3.99.29, 1.3.99.31). Catalysed by phytoene desaturase: crtI1 (BN6_16530), crtI3 (BN6_50830).
(10) all-trans-Phytofluene <=> all-trans-zeta-Carotene. all-trans-Phytofluene + Acceptor <=> all-trans-zeta-Carotene + Reduced acceptor (R04787, EC 1.3.99.28, 1.3.99.29, 1.3.99.31). Catalysed by phytoene desaturase: crtI1, crtI3.
(11) all-trans-zeta-Carotene <=> all-trans-Neurosporene. all-trans-zeta-Carotene + Reduced acceptor + Oxygen <=> all-trans-Neurosporene + 2 H2O + Acceptor (R04798, EC 1.3.99.26, 1.3.99.28, 1.3.99.31). Catalysed by phytoene desaturase: crtI1, crtI3.
(12) all-trans-Neurosporene <=> Lycopene. all-trans-Neurosporene + Reduced acceptor + Oxygen <=> Lycopene + Acceptor + 2 H2O (R04800, EC 1.3.99.26, 1.3.99.31). Catalysed by phytoene desaturase: crtI1, crtI3.

[Purine degradation, xanthine => urea (module M00546, complete in this genome)]
(1) Xanthine <=> Urate. Xanthine + NAD+ + H2O <=> Urate + NADH + H+ (R02103, EC 1.17.1.4). Catalysed by xanthine dehydrogenase YagR molybdenum-binding subunit: BN6_48210; xanthine dehydrogenase YagS FAD-binding subunit: BN6_48200; xanthine dehydrogenase YagT iron-sulfur-binding subunit: BN6_48190.
(2) Urate <=> 5-Hydroxyisourate. Urate + Oxygen + H2O <=> 5-Hydroxyisourate + Hydrogen peroxide (R02106, EC 1.7.3.3). Catalysed by urate oxidase: uox (BN6_71160).
(3) 5-Hydroxyisourate <=> 5-Hydroxy-2-oxo-4-ureido-2,5-dihydro-1H-imidazole-5-carboxylate. 5-Hydroxyisourate + H2O <=> 5-Hydroxy-2-oxo-4-ureido-2,5-dihydro-1H-imidazole-5-carboxylate (R06601, EC 3.5.2.17). Catalysed by 5-hydroxyisourate hydrolase: BN6_30030.
(4) 5-Hydroxy-2-oxo-4-ureido-2,5-dihydro-1H-imidazole-5-carboxylate <=> (S)-Allantoin. 5-Hydroxy-2-oxo-4-ureido-2,5-dihydro-1H-imidazole-5-carboxylate <=> (S)-Allantoin + CO2 (R06604, EC 4.1.1.97). Catalysed by 2-oxo-4-hydroxy-4-carboxy-5-ureidoimidazoline decarboxylase: BN6_71150.
(5) (S)-Allantoin <=> Allantoate. (S)-Allantoin + H2O <=> Allantoate (R02425, EC 3.5.2.5). Catalysed by allantoinase: allB (BN6_71130).
(6) Allantoate <=> Urea. Allantoate + H2O <=> (S)-Ureidoglycolate + Urea (R02422, EC 3.5.3.4). Catalysed by allantoicase: alc (BN6_71120).

[Pyrimidine deoxyribonucleotide biosynthesis, UDP => dTTP (module M00938, complete in this genome)]
(1) UDP <=> dUDP. Reaction R02018 (nrdJ, nrdA, nrdB), as in step 7 of module M00053.
(2) dUDP <=> dUTP. Reaction R02331 (ndk), as in step 8 of module M00053.
(3) dUTP <=> dUMP. dUTP + H2O <=> dUMP + Diphosphate (R02100, EC 3.6.1.23). Catalysed by dUTP diphosphatase: BN6_17990.
(4) dUMP <=> dTMP. 5,10-Methylenetetrahydrofolate + dUMP + NADPH + H+ <=> Tetrahydrofolate + dTMP + NADP+ (R06613, EC 2.1.1.148). Catalysed by thymidylate synthase (FAD): thyX (BN6_69570).
(5) dTMP <=> dTDP. ATP + dTMP <=> ADP + dTDP (R02094, EC 2.7.4.9). Catalysed by dTMP kinase: BN6_03330, tmk (BN6_76030).
(6) dTDP <=> dTTP. ATP + dTDP <=> ADP + dTTP (R02093, EC 2.7.4.6). Catalysed by nucleoside-diphosphate kinase: ndk.

[Adenine ribonucleotide degradation, AMP => Urate (module M00958, complete in this genome)]
(1) AMP <=> IMP. Reaction R00181. No gene is listed for this step.
(2) IMP <=> Inosine. IMP + H2O <=> Inosine + Orthophosphate (R01126, EC 3.1.3.5). Catalysed by 5'-nucleotidase: BN6_01810; 5'-nucleotidase: nagD (BN6_05150); 5'/3'-nucleotidase: surE (BN6_46330).
(3) From the substrate of step 1: AMP <=> Adenosine. AMP + H2O <=> Adenosine + Orthophosphate (R00183, EC 3.1.3.5). Catalysed by 5'-nucleotidase: BN6_01810; 5'-nucleotidase: nagD; 5'/3'-nucleotidase: surE.
(4) Adenosine <=> Inosine. Adenosine + H2O <=> Inosine + Ammonia (R01560, EC 3.5.4.4). Catalysed by adenosine deaminase: add5 (BN6_77360); purine-nucleoside/S-methyl-5'-thioadenosine phosphorylase / adenosine deaminase: BN6_69030.
(5) Inosine <=> Hypoxanthine. Inosine + Orthophosphate <=> Hypoxanthine + alpha-D-Ribose 1-phosphate (R01863, EC 2.4.2.1). Catalysed by purine-nucleoside phosphorylase: deoD (BN6_76990); purine-nucleoside/S-methyl-5'-thioadenosine phosphorylase / adenosine deaminase: BN6_69030.
(6) Hypoxanthine <=> Xanthine. Hypoxanthine + NAD+ + H2O <=> Xanthine + NADH + H+ (R01768, EC 1.17.1.4). Catalysed by xanthine dehydrogenase YagR molybdenum-binding subunit: BN6_48210; xanthine dehydrogenase YagS FAD-binding subunit: BN6_48200; xanthine dehydrogenase YagT iron-sulfur-binding subunit: BN6_48190.
(7) Xanthine <=> Urate. Reaction R02103 (BN6_48210, BN6_48200, BN6_48190), as in step 1 of module M00546.

[Ornithine-ammonia cycle (module M00978, complete in this genome)]
(1) Ammonia <=> L-Glutamine. ATP + L-Glutamate + Ammonia <=> ADP + Orthophosphate + L-Glutamine (R00253, EC 6.3.1.2). Catalysed by glutamine synthetase: glnA1 (BN6_09900), glnA3 (BN6_10060), BN6_30210, BN6_69320.
(2) L-Glutamine <=> Carbamoyl phosphate. 2 ATP + L-Glutamine + HCO3- + H2O <=> 2 ADP + Orthophosphate + L-Glutamate + Carbamoyl phosphate (R00575, EC 6.3.5.5). Catalysed by carbamoyl-phosphate synthase large subunit: carB (BN6_63150); carbamoyl-phosphate synthase small subunit: carA (BN6_63160).
(3) Carbamoyl phosphate <=> L-Citrulline. Carbamoyl phosphate + L-Ornithine <=> Orthophosphate + L-Citrulline (R01398, EC 2.1.3.3). Catalysed by ornithine carbamoyltransferase: argF (BN6_65970).
(4) L-Citrulline <=> N-(L-Arginino)succinate. ATP + L-Citrulline + L-Aspartate <=> AMP + Diphosphate + N-(L-Arginino)succinate (R01954, EC 6.3.4.5). Catalysed by argininosuccinate synthase: argG (BN6_29720), BN6_65950.
(5) N-(L-Arginino)succinate <=> L-Arginine. N-(L-Arginino)succinate <=> Fumarate + L-Arginine (R01086, EC 4.3.2.1). Catalysed by argininosuccinate lyase: BN6_65940.
(6) L-Arginine <=> CO2 + Ammonia. L-Arginine + 2 H2O <=> L-Ornithine + CO2 + 2 Ammonia (R13308, EC 3.5.3.27). Catalysed by arginine dihydrolase: BN6_80130.

[Ornithine biosynthesis, glutamate => ornithine (module M00028, complete in this genome)]
(1) L-Glutamate <=> N-Acetyl-L-glutamate. Acetyl-CoA + L-Glutamate <=> CoA + N-Acetyl-L-glutamate (R00259, EC 2.3.1.1). Catalysed by amino-acid N-acetyltransferase: BN6_69460; glutamate N-acetyltransferase / amino-acid N-acetyltransferase: argJ (BN6_66000); N-acetylglutamate synthase: BN6_08540.
(2) N-Acetyl-L-glutamate <=> N-Acetyl-L-glutamate 5-phosphate. ATP + N-Acetyl-L-glutamate <=> ADP + N-Acetyl-L-glutamate 5-phosphate (R02649, EC 2.7.2.8). Catalysed by acetylglutamate kinase: argB (BN6_65990).
(3) N-Acetyl-L-glutamate 5-phosphate <=> N-Acetyl-L-glutamate 5-semialdehyde. N-Acetyl-L-glutamate 5-semialdehyde + Orthophosphate + NADP+ <=> N-Acetyl-L-glutamate 5-phosphate + NADPH + H+ (R03443, EC 1.2.1.38). Catalysed by N-acetyl-gamma-glutamyl-phosphate reductase: argC (BN6_66010).
(4) N-Acetyl-L-glutamate 5-semialdehyde <=> N-Acetylornithine. N-Acetylornithine + 2-Oxoglutarate <=> N-Acetyl-L-glutamate 5-semialdehyde + L-Glutamate (R02283, EC 2.6.1.11). Catalysed by acetylornithine/N-succinyldiaminopimelate aminotransferase: argD.
(5) N-Acetylornithine <=> L-Ornithine. N-Acetylornithine + L-Glutamate <=> L-Ornithine + N-Acetyl-L-glutamate (R02282, EC 2.3.1.35). Catalysed by glutamate N-acetyltransferase / amino-acid N-acetyltransferase: argJ.

[Guanine ribonucleotide biosynthesis, IMP => GDP,GTP (module M00050, complete in this genome)]
(1) IMP <=> Xanthosine 5'-phosphate. IMP + NAD+ + H2O <=> Xanthosine 5'-phosphate + NADH + H+ (R01130, EC 1.1.1.205). Catalysed by IMP dehydrogenase: BN6_78540, BN6_78550.
(2) Xanthosine 5'-phosphate <=> GMP. ATP + Xanthosine 5'-phosphate + Ammonia <=> AMP + Diphosphate + GMP (R01230, EC 6.3.5.2). Catalysed by GMP synthase (glutamine-hydrolysing): guaA (BN6_78470). Alternatively: ATP + Xanthosine 5'-phosphate + L-Glutamine + H2O <=> AMP + Diphosphate + GMP + L-Glutamate (R01231, EC 6.3.5.2). Catalysed by GMP synthase (glutamine-hydrolysing): guaA.
(3) GMP <=> GDP. ATP + GMP <=> ADP + GDP (R00332, EC 2.7.4.8). Catalysed by guanylate kinase: gmk (BN6_63120).
(4) GDP <=> GTP. ATP + GDP <=> ADP + GTP (R00330, EC 2.7.4.6). Catalysed by nucleoside-diphosphate kinase: ndk.

[Pyrimidine ribonucleotide biosynthesis, UMP => UDP/UTP,CDP/CTP (module M00052, complete in this genome)]
(1) UMP <=> UDP. ATP + UMP <=> ADP + UDP (R00158, EC 2.7.4.22). Catalysed by uridylate kinase: pyrH (BN6_70830).
(2) UDP <=> UTP. ATP + UDP <=> ADP + UTP (R00156, EC 2.7.4.6). Catalysed by nucleoside-diphosphate kinase: ndk.
(3) UTP <=> CTP. ATP + UTP + Ammonia <=> ADP + Orthophosphate + CTP (R00571, EC 6.3.4.2). Catalysed by CTP synthase: pyrG (BN6_65740). Alternatively: ATP + UTP + L-Glutamine + H2O <=> ADP + Orthophosphate + CTP + L-Glutamate (R00573, EC 6.3.4.2). Catalysed by CTP synthase: pyrG.
(4) CTP <=> CDP. ATP + CDP <=> ADP + CTP (R00570, EC 2.7.4.6). Catalysed by nucleoside-diphosphate kinase: ndk.

[NAD biosynthesis, aspartate => quinolinate => NAD (module M00115, complete in this genome)]
(1) L-Aspartate <=> Iminoaspartate. L-Aspartate + Oxygen <=> Iminoaspartate + Hydrogen peroxide (R00481, EC 1.4.3.16). Catalysed by L-aspartate oxidase: nadB (BN6_68690).
(2) Iminoaspartate <=> Quinolinate. Quinolinate + 2 H2O + Orthophosphate <=> Iminoaspartate + Glycerone phosphate (R04292, EC 2.5.1.72). Catalysed by quinolinate synthase: nadA (BN6_68700).
(3) Quinolinate <=> Nicotinate D-ribonucleotide. Nicotinate D-ribonucleotide + Diphosphate + CO2 <=> Quinolinate + 5-Phospho-alpha-D-ribose 1-diphosphate (R03348, EC 2.4.2.19). Catalysed by nicotinate-nucleotide pyrophosphorylase (carboxylating): nadC (BN6_68680).
(4) Nicotinate D-ribonucleotide <=> Deamino-NAD+. ATP + Nicotinate D-ribonucleotide <=> Diphosphate + Deamino-NAD+ (R03005, EC 2.7.7.1, 2.7.7.18). Catalysed by nicotinate-nucleotide adenylyltransferase: nadD (BN6_14330); HTH-type transcriptional regulator, transcriptional repressor of NAD biosynthesis genes: BN6_24830.
(5) Deamino-NAD+ <=> NAD+. ATP + Deamino-NAD+ + L-Glutamine + H2O <=> AMP + Diphosphate + NAD+ + L-Glutamate (R00257, EC 6.3.5.1). Catalysed by NAD+ synthase (glutamine-hydrolysing): nadE2 (BN6_09790).

[Pantothenate biosynthesis, valine/L-aspartate => pantothenate (module M00119, complete in this genome)]
(1) L-Valine <=> 3-Methyl-2-oxobutanoic acid. Reaction R01214 (ilvE, BN6_47830), as in step 5 of module M00019.
(2) 3-Methyl-2-oxobutanoic acid <=> 2-Dehydropantoate. 5,10-Methylenetetrahydrofolate + 3-Methyl-2-oxobutanoic acid + H2O <=> Tetrahydrofolate + 2-Dehydropantoate (R01226, EC 2.1.2.11). Catalysed by 3-methyl-2-oxobutanoate hydroxymethyltransferase: panB (BN6_09830).
(3) 2-Dehydropantoate <=> (R)-Pantoate. (R)-Pantoate + NADP+ <=> 2-Dehydropantoate + NADPH + H+ (R02472, EC 1.1.1.169). Catalysed by 2-dehydropantoate 2-reductase: BN6_22150, BN6_52160.
(4) New starting compound: L-Aspartate <=> beta-Alanine. L-Aspartate <=> beta-Alanine + CO2 (R00489, EC 4.1.1.11, 4.1.1.15). Catalysed by aspartate 1-decarboxylase: panD (BN6_03650), sam29 (BN6_58900); glutamate decarboxylase: gadA (BN6_37020).
(5) (R)-Pantoate + beta-Alanine <=> Pantothenate. ATP + (R)-Pantoate + beta-Alanine <=> AMP + Diphosphate + Pantothenate (R02473, EC 6.3.2.1). Catalysed by pantoate--beta-alanine ligase: panC (BN6_03640).

[Coenzyme A biosynthesis, pantothenate => CoA (module M00120, complete in this genome)]
(1) Pantothenate <=> D-4'-Phosphopantothenate. ATP + Pantothenate <=> ADP + D-4'-Phosphopantothenate (R03018, EC 2.7.1.33). Catalysed by type III pantothenate kinase: coaX (BN6_03660).
(2) D-4'-Phosphopantothenate <=> (R)-4'-Phosphopantothenoyl-L-cysteine. CTP + D-4'-Phosphopantothenate + L-Cysteine <=> CMP + Diphosphate + (R)-4'-Phosphopantothenoyl-L-cysteine (R04231, EC 6.3.2.5). Catalysed by phosphopantothenoylcysteine decarboxylase / phosphopantothenate---cysteine ligase: coaBC (BN6_63100).
(3) (R)-4'-Phosphopantothenoyl-L-cysteine <=> Pantetheine 4'-phosphate. (R)-4'-Phosphopantothenoyl-L-cysteine <=> Pantetheine 4'-phosphate + CO2 (R03269, EC 4.1.1.36). Catalysed by phosphopantothenoylcysteine decarboxylase / phosphopantothenate---cysteine ligase: coaBC.
(4) Pantetheine 4'-phosphate <=> Dephospho-CoA. ATP + Pantetheine 4'-phosphate <=> Diphosphate + Dephospho-CoA (R03035, EC 2.7.7.3). Catalysed by pantetheine-phosphate adenylyltransferase: BN6_50170, coaD (BN6_71580).
(5) Dephospho-CoA <=> CoA. ATP + Dephospho-CoA <=> ADP + CoA (R00130, EC 2.7.1.24). Catalysed by dephospho-CoA kinase: coaE (BN6_66870).

[Biotin biosynthesis, pimeloyl-ACP/CoA => biotin (module M00123, complete in this genome)]
(1) Pimeloyl-[acyl-carrier protein] <=> 8-Amino-7-oxononanoate. Pimeloyl-[acyl-carrier protein] + L-Alanine <=> 8-Amino-7-oxononanoate + Acyl-carrier protein + CO2 (R10124, EC 2.3.1.47). Catalysed by 8-amino-7-oxononanoate synthase: BN6_70270.
(2) New starting compound: Pimeloyl-CoA <=> 8-Amino-7-oxononanoate. Pimeloyl-CoA + L-Alanine <=> 8-Amino-7-oxononanoate + CoA + CO2 (R03210, EC 2.3.1.47). Catalysed by 8-amino-7-oxononanoate synthase: BN6_70270.
(3) 8-Amino-7-oxononanoate <=> 7,8-Diaminononanoate. S-Adenosyl-L-methionine + 8-Amino-7-oxononanoate <=> S-Adenosyl-4-methylthio-2-oxobutanoate + 7,8-Diaminononanoate (R03231, EC 2.6.1.62). Catalysed by adenosylmethionine---8-amino-7-oxononanoate aminotransferase: BN6_46080, bioA (BN6_68800).
(4) 7,8-Diaminononanoate <=> Dethiobiotin. ATP + 7,8-Diaminononanoate + CO2 <=> ADP + Orthophosphate + Dethiobiotin (R03182, EC 6.3.3.3). Catalysed by dethiobiotin synthetase: bioD (BN6_68770).
(5) Dethiobiotin <=> Biotin. Dethiobiotin + Sulfur donor + 2 S-Adenosyl-L-methionine + 2 e- + 2 H+ <=> Biotin + 2 L-Methionine + 2 5'-Deoxyadenosine (R01078, EC 2.8.1.6). Catalysed by biotin synthase: bioB (BN6_68760).

[Galactofuranan biosynthesis, decaprenyl phosphate + UDP-GlcNAc (+ dTDP-Rha/UDP-Galf) => GL-5 (module M00888, complete in this genome)]
(1) Decaprenol phosphate + UDP-N-acetyl-D-glucosamine <=> GlcNAc-pyrophosphoryldecaprenol. UDP-N-acetyl-D-glucosamine + Decaprenol phosphate <=> UMP + GlcNAc-pyrophosphoryldecaprenol (R12075, EC 2.7.8.35). Catalysed by UDP-GlcNAc:undecaprenyl-phosphate/decaprenyl-phosphate GlcNAc-1-phosphate transferase: gtuS-5 (BN6_73590).
(2) GlcNAc-pyrophosphoryldecaprenol + dTDP-L-rhamnose <=> Rhamnosyl-N-acetyl-glucosaminyl-decaprenyl diphosphate. dTDP-L-rhamnose + GlcNAc-pyrophosphoryldecaprenol <=> dTDP + Rhamnosyl-N-acetyl-glucosaminyl-decaprenyl diphosphate (R12077, EC 2.4.1.289). Catalysed by N-acetylglucosaminyl-diphospho-decaprenol L-rhamnosyltransferase: gtuS2-20 (BN6_76290).
(3) Rhamnosyl-N-acetyl-glucosaminyl-decaprenyl diphosphate + UDP-alpha-D-galactofuranose <=> Glycolipid 3. UDP-alpha-D-galactofuranose + Rhamnosyl-N-acetyl-glucosaminyl-decaprenyl diphosphate <=> UDP + Glycolipid 3 (R12078, EC 2.4.1.287). Catalysed by rhamnopyranosyl-N-acetylglucosaminyl-diphospho-decaprenol beta-1,3/1,4-galactofuranosyltransferase: gtuS2-4 (BN6_01700).
(4) Glycolipid 3 <=> Glycolipid 4. UDP-alpha-D-galactofuranose + Glycolipid 3 <=> UDP + Glycolipid 4 (R12079, EC 2.4.1.287). Catalysed by rhamnopyranosyl-N-acetylglucosaminyl-diphospho-decaprenol beta-1,3/1,4-galactofuranosyltransferase: gtuS2-4.
(5) Glycolipid 4 <=> Glycolipid 5. UDP-alpha-D-galactofuranose + Glycolipid 4 <=> UDP + Glycolipid 5 (R12080, EC 2.4.1.288). Catalysed by galactofuranosylgalactofuranosylrhamnosyl-N-acetylglucosaminyl-diphospho-decaprenol beta-1,5/1,6-galactofuranosyltransferase: gtuS2-3 (BN6_01660).

[GDP-D-Rha4N biosynthesis, Fru-6P => GDP-D-Rha4N (module M01006, complete in this genome)]
(1) D-Fructose 6-phosphate <=> D-Mannose 6-phosphate. D-Mannose 6-phosphate <=> D-Fructose 6-phosphate (R00772, EC 5.3.1.8). Catalysed by mannose-6-phosphate isomerase: manA1 (BN6_72980), manA3 (BN6_76150).
(2) D-Mannose 6-phosphate <=> D-Mannose 1-phosphate (R01818, EC 5.4.2.8). Catalysed by phosphomannomutase: BN6_76180, manB (BN6_77000).
(3) D-Mannose 1-phosphate <=> GDP-mannose. GTP + D-Mannose 1-phosphate <=> Diphosphate + GDP-mannose (R00885, EC 2.7.7.13). Catalysed by mannose-1-phosphate guanylyltransferase: manC3 (BN6_76270).
(4) GDP-mannose <=> GDP-4-dehydro-6-deoxy-D-mannose. GDP-mannose <=> GDP-4-dehydro-6-deoxy-D-mannose + H2O (R00888, EC 4.2.1.47). Catalysed by GDPmannose 4,6-dehydratase: gmd (BN6_00650).
(5) GDP-4-dehydro-6-deoxy-D-mannose <=> GDP-4-amino-4,6-dideoxy-alpha-D-mannose. GDP-4-amino-4,6-dideoxy-alpha-D-mannose + 2-Oxoglutarate <=> GDP-4-dehydro-6-deoxy-D-mannose + L-Glutamate (R10460, EC 2.6.1.102). Catalysed by perosamine synthetase: BN6_01560, BN6_25280, BN6_47650.

[Methionine degradation (module M00035, complete in this genome)]
(1) L-Methionine <=> S-Adenosyl-L-methionine. Orthophosphate + Diphosphate + S-Adenosyl-L-methionine <=> ATP + L-Methionine + H2O (R00177, EC 2.5.1.6). Catalysed by S-adenosylmethionine synthetase: metK (BN6_63090).
(2) S-Adenosyl-L-methionine <=> S-Adenosyl-L-homocysteine. S-Adenosyl-L-methionine + DNA cytosine <=> S-Adenosyl-L-homocysteine + 5-Methylcytosine in DNA (R04858, EC 2.1.1.37). Catalysed by DNA (cytosine-5)-methyltransferase 1: BN6_02140, BN6_12230, BN6_73890.
(3) S-Adenosyl-L-homocysteine <=> L-Homocysteine. S-Adenosyl-L-homocysteine + H2O <=> Adenosine + L-Homocysteine (R00192, EC 3.13.2.1). Catalysed by adenosylhomocysteinase: ahcY (BN6_76070).
(4) L-Serine + L-Homocysteine <=> L-Cystathionine. L-Serine + L-Homocysteine <=> L-Cystathionine + H2O (R01290, EC 4.2.1.22). Catalysed by cystathionine beta-synthase: BN6_07740.

[Adenine ribonucleotide biosynthesis, IMP => ADP,ATP (module M00049, complete in this genome)]
(1) IMP <=> N6-(1,2-Dicarboxyethyl)-AMP. GTP + IMP + L-Aspartate <=> GDP + Orthophosphate + N6-(1,2-Dicarboxyethyl)-AMP (R01135, EC 6.3.4.4). Catalysed by adenylosuccinate synthase: BN6_44080, purA (BN6_82930).
(2) N6-(1,2-Dicarboxyethyl)-AMP <=> AMP. N6-(1,2-Dicarboxyethyl)-AMP <=> Fumarate + AMP (R01083, EC 4.3.2.2). Catalysed by adenylosuccinate lyase: BN6_82640.
(3) AMP <=> ADP. ATP + AMP <=> 2 ADP (R00127, EC 2.7.4.3). Catalysed by adenylate kinase: adk (BN6_79160).
(4) ADP <=> ATP. ATP + NDP <=> ADP + Nucleoside triphosphate (R00331, EC 2.7.4.6). Catalysed by nucleoside-diphosphate kinase: ndk.
